Pathway: Monobactam biosynthesis - Streptomyces sp. W1SF4
KEGG pathway stws00261
Organism: Streptomyces sp. W1SF4
Projected from a reference pathway through KEGG orthologs, so not all of it need apply to this organism.
Only part of this genome's gene assignments is listed here.
Class: Metabolism > Biosynthesis of other secondary metabolites

[Reactions]
Sulfate => Adenylyl sulfate. ATP + Sulfate <=> Diphosphate + Adenylyl sulfate (R00529, EC 2.7.7.4). Catalysed by sulfate adenylyltransferase subunit 2: cysD (D1J60_27980).
